Pyruvate metabolism in Clostridium ljungdahlii DSM 13528
Subsystem of Clostridium ljungdahlii DSM 13528 (ThierryMondeel/FOSBE_2016), a genome-scale metabolic model of Clostridium ljungdahlii DSM 13528. It holds 6 reactions and 13 genes.
The model file names no subsystems; reactions are grouped by the subsystem or pathway that their identifiers have in BiGG, VMH, KEGG or MetaCyc, so a group may be only a fragment of its pathway.

- Acetate + ATP <-> Acetyl phosphate + ADP in the cytosol. Acetate kinase (EC 2.7.2.1, 2.7.2.15), encoded by CLJU_RS06265.
- Phosphate + Acetyl-CoA <-> Acetyl phosphate + CoA in the cytosol. Phosphotransacetylase (EC 2.3.1.8), encoded by CLJU_RS06260.
- NAD+ + Ethanol <-> Acetaldehyde + NADH + H+ in the cytosol. Alcohol dehydrogenase (ethanol) (EC 1.1.1.1, 1.1.1.71), encoded by CLJU_RS08100 or CLJU_RS05830 or CLJU_RS08095.
- D-Lactate + NAD+ <-> Pyruvate + NADH + H+ in the cytosol. D-lactate dehydrogenase (EC 1.1.1.28), encoded by CLJU_RS15865.
- Pyruvate + CoA -> Acetyl-CoA + Formate in the cytosol. Pyruvate formate lyase (EC 2.3.1.54), encoded by (CLJU_RS12795 and CLJU_RS12800) or (CLJU_RS19615 and CLJU_RS19620) or (CLJU_RS05805 and CLJU_RS05810).
- H+ + Acetyl-CoA + NADH -> NAD+ + Acetaldehyde + CoA in the cytosol. Acetaldehyde dehydrogenase (acetylating) (EC 1.2.1.10), encoded by CLJU_RS08100 or CLJU_RS08095 or CLJU_RS05870.

Genes: CLJU_RS08100, CLJU_RS08095, CLJU_RS05870, CLJU_RS06265, CLJU_RS05830, CLJU_RS15865, CLJU_RS12795, CLJU_RS12800, CLJU_RS19615, CLJU_RS19620, CLJU_RS05805, CLJU_RS05810, CLJU_RS06260